One subsystem of SRR9219900.asm1 (Gibbons-Lab/2021_microbiome_course_data), a genome-scale metabolic model of an organism or community that the file does not name: 7 reactions and 7 genes.
The model file names no subsystems; reactions are grouped by the subsystem or pathway that their identifiers have in BiGG, VMH, KEGG or MetaCyc, so a group may be only a fragment of its pathway.

1. Fatty acid  CoA ligase  hexadecanoate, EC 6.2.1.3
   ATP + CoA + Hexadecanoate (n-C16:0) -> AMP + Palmitoyl-CoA (n-C16:0CoA) + Diphosphate  (cytosol)
   Genes: k141_15_21 or k141_177_25 or k141_44_87 or k141_48_89 or k141_71_158 or k141_95_30

2. Fatty acid  CoA ligase  hexadecenoate
   ATP + CoA + Hexadecenoate (n-C16:1) -> AMP + Hexadecenoyl-CoA (n-C16:1CoA) + Diphosphate  (cytosol)
   Genes: k141_15_21 or k141_177_25 or k141_44_87 or k141_71_158 or k141_95_30

3. Fatty acid  CoA ligase  octadecanoate, EC 6.2.1.3
   ATP + CoA + Octadecanoate (n-C18:0) -> AMP + Diphosphate + Stearoyl-CoA (n-C18:0CoA)  (cytosol)
   Genes: k141_15_21 or k141_177_25 or k141_44_87 or k141_71_158

4. Fatty acid  CoA ligase  octadecenoate
   ATP + CoA + Octadecenoate (n-C18:1) -> AMP + Octadecenoyl-CoA (n-C18:1CoA) + Diphosphate  (cytosol)
   Genes: k141_15_21 or k141_177_25 or k141_38_79 or k141_44_87 or k141_48_89 or k141_71_158 or k141_95_30

5. Fatty-acid--CoA ligase
   ATP + CoA + Vaccenic acid -> AMP + Diphosphate + Vaccenyl coenzyme A  (cytosol)
   Genes: k141_71_158

6. Linoleic acid:CoA ligase (AMP-forming), EC 6.2.1.3
   ATP + CoA + Linoleic acid (all cis C18:2) n-6 -> AMP + Linoleic coenzyme A + Diphosphate  (cytosol)
   Genes: k141_15_21 or k141_177_25 or k141_44_87 or k141_71_158

7. Fatty-acid--CoA ligase (octanoate), EC 6.2.1.3
   ATP + CoA + Octanoate (n-C8:0) -> AMP + Octanoyl-CoA (n-C8:0CoA) + Diphosphate  (cytosol)
   Genes: k141_15_21 or k141_177_25 or k141_44_87 or k141_48_89 or k141_71_158

Subsystem: Fatty acid activation